Lactobacillus farciminis strain 8-2 (Tjmoutinho/Lactobacillus): Terpenoid backbone biosynthesis
Organism: Companilactobacillus farciminis
9 reactions and 8 genes.
The model file names no subsystems; reactions are grouped by the subsystem or pathway that their identifiers have in BiGG, VMH, KEGG or MetaCyc, so a group may be only a fragment of its pathway.

1. ATP:(R)-mevalonate 5-phosphotransferase (rxn01607_c), EC 2.7.1.36
   ATP + Mevalonic acid ⇌ ADP + H+ + 5-phosphomevalonate  (cytosol)
   Genes: 1612_._31_._peg_._1833 or 1612_._31_._peg_._860

2. ATP:(R)-5-phosphomevalonate phosphotransferase (rxn02322_c), EC 2.7.4.2
   ATP + H+ + 5-phosphomevalonate ⇌ ADP + 5-diphosphomevalonate  (cytosol)
   Genes: 1612_._31_._peg_._1830

3. ATP:(R)-5-diphosphomevalonate carboxy-lyase (adding ATP; isopentenyl-diphosphate-forming) (rxn00829_c), EC 4.1.1.33
   ATP + 5-diphosphomevalonate → ADP + Phosphate + CO2 + Isopentenyldiphosphate  (cytosol)
   Genes: 1612_._31_._peg_._1831

4. Isopentenyl-diphosphate delta3-delta2-isomerase (rxn00830_c), EC 5.3.3.2
   Isopentenyldiphosphate ⇌ DMAPP  (cytosol)
   Genes: 1612_._31_._peg_._1829

5. Dimethylallyl-diphosphate:isopentenyl-diphosphate (rxn01213_c), EC 2.5.1.1
   Isopentenyldiphosphate + DMAPP → PPi + H+ + Geranyldiphosphate  (cytosol)
   Genes: 1612_._31_._peg_._332

6. Geranyl-diphosphate:isopentenyl-diphosphate geranyltrans-transferase (rxn01466_c), EC 2.5.1.10
   Isopentenyldiphosphate + Geranyldiphosphate → PPi + H+ + Farnesyldiphosphate  (cytosol)
   Genes: 1612_._31_._peg_._332 or 1612_._31_._peg_._332

7. Undecaprenyl diphosphate synthase (rxn09345_c), EC 2.5.1.31
   8 Isopentenyldiphosphate + Farnesyldiphosphate ⇌ 8 PPi + 8 H+ + Bactoprenyl diphosphate  (cytosol)
   Genes: 1612_._31_._peg_._403

8. (2E,6E)-farnesyl-diphosphate:isopentenyl-diphosphate farnesyltranstransferase (adding 3 isopentenyl units) (rxn13477_c), EC 2.5.1.83
   3 Isopentenyldiphosphate + Farnesyldiphosphate → 3 PPi + 3 H+ + all-trans-Hexaprenyl diphosphate  (cytosol)

9. (R)-Mevalonate:NAD+ oxidoreductase (CoA-acetylating) (rxn01500_c), EC 1.1.1.88
   2 NAD + CoA + Mevalonic acid ⇌ 2 NADH + 2 H+ + HMG-CoA  (cytosol)
   Genes: 1612_._31_._peg_._2395